Stanieria-Cyanosphaera (paromita98/RECONSTRUCTION-OF-GENOME-SCALE-METABOLIC-MODEL): xanthine and xanthosine salvage
Organism: Stanieria cyanosphaera
13 reactions.

1. Adenosine:phosphate alpha-D-ribosyltransferase, EC 2.4.2.1
   Phosphate + Adenosine ⇌ Adenine + Ribose 1-phosphate  (cytosol)

2. Deoxyadenosine:orthophosphate ribosyltransferase, EC 2.4.2.1
   Phosphate + Deoxyadenosine ⇌ Adenine + deoxyribose-1-phosphate  (cytosol)

3. Deoxyguanosine:orthophosphate ribosyltransferase, EC 2.4.2.1
   Phosphate + Deoxyguanosine ⇌ Guanine + deoxyribose-1-phosphate  (cytosol)

4. GMP:diphosphate 5-phospho-alpha-D-ribosyltransferase, EC 2.4.2.7
   PRPP + Guanine → PPi + H+ + GMP  (cytosol)

5. guanosine:phosphate alpha-D-ribosyltransferase, EC 2.4.2.1
   Phosphate + Guanosine ⇌ Ribose 1-phosphate + Guanine  (cytosol)

6. inosine:phosphate alpha-D-ribosyltransferase, EC 2.4.2.1
   Phosphate + Inosine ⇌ Ribose 1-phosphate + HYXN  (cytosol)

7. Deoxyinosine:orthophosphate ribosyltransferase, EC 2.4.2.1
   Phosphate + Deoxyinosine ⇌ HYXN + deoxyribose-1-phosphate  (cytosol)

8. deoxyuridine:orthophosphate 2-deoxy-D-ribosyltransferase, EC 2.4.2.1
   Phosphate + Deoxyuridine ⇌ Uracil + deoxyribose-1-phosphate  (cytosol)

9. purine-nucleoside:phosphate ribosyltransferase, EC 2.4.2.1
   Phosphate + Nebularine ⇌ Ribose 1-phosphate + Purine  (cytosol)

10. N-Ribosylnicotinamide:orthophosphate ribosyltransferase, EC 2.4.2.1
   Phosphate + N-Ribosylnicotinamide → H+ + Ribose 1-phosphate + Nicotinamide  (cytosol)

11. Nicotinate D-ribonucleoside:orthophosphate ribosyltransferase, EC 2.4.2.1
   Phosphate + Nicotinate D-ribonucleoside → H+ + Ribose 1-phosphate + Niacin  (cytosol)

12. Xanthosine:orthophosphate ribosyltransferase, EC 2.4.2.1
   Phosphate + Xanthosine → Ribose 1-phosphate + XAN  (cytosol)

13. XMP:pyrophosphate phosphoribosyltransferase, EC 2.4.2.8
   PRPP + XAN → PPi + H+ + XMP  (cytosol)